One subsystem of 109328.8 (emmamglass/ProbioticsAndWomensHealth), a genome-scale metabolic model of Leptotrichia trevisanii: 5 reactions and 9 genes.
The model file names no subsystems; reactions are grouped by the subsystem or pathway that their identifiers have in BiGG, VMH, KEGG or MetaCyc, so a group may be only a fragment of its pathway.
Gene identifiers with a prefix, such as grs:C7S20_06115, appear to be sequence matches in KEGG and can belong to other species.

reaction | equation | compartment | EC | gene rule | PMID
Dttp:Alpha-D-Glucose-1-Phosphate Thymidylyltransferase | TTP + Glucose-1-phosphate ⇌ dTDPglucose + PPi | cytosol | 2.7.7.24 | grs:C7S20_06115 or xyl:ET495_09035 or lte:JMUB4039_0117 | -
Dtdp-Glucose 4,6-Dehydratase | dTDPglucose → H2O + dTDP-4-oxo-6-deoxy-D-glucose | cytosol | 4.2.1.46 | lte:JMUB4039_2345 | -
dTDP-4-dehydro-6-deoxy-D-glucose 3,5-epimerase | dTDP-4-oxo-6-deoxy-D-glucose ⇌ dTDP-4-oxo-L-rhamnose | cytosol | 5.1.3.13 | lte:JMUB4039_2346 | -
Dtdp-4-Dehydrorhamnose Reductase | NADPH + H+ + dTDP-4-oxo-L-rhamnose ⇌ dTDP-rhamnose + NADP | cytosol | 1.1.1.133 | lte:JMUB4039_0100 | -
Hexokinase | D-Glucose + ATP ⇌ D-glucose-6-phosphate + ADP + H+ | cytosol | 2.7.1.1, 2.7.1.2 | lte:JMUB4039_1554 or rdp:RD2015_3675 or myl:C3E77_01360 | -

Subsystem: Streptomycin biosynthesis